# Carotenoid biosynthesis - Flavobacterium sp. WV_118_3
KEGG pathway flr00906
Organism: Flavobacterium sp. WV_118_3 (Prokaryotes > Bacteria > Bacteroidota > Flavobacterium)
The steps and any description are KEGG's general ones. This genome's genes are matched to them by orthology.
Only part of this genome's gene assignments is listed here.
Class: Metabolism > Metabolism of terpenoids and polyketides

Reactions:
  Geranylgeranyl diphosphate => Prephytoene diphosphate. 2 Geranylgeranyl diphosphate <=> Diphosphate + Prephytoene diphosphate (R02065, EC 2.5.1.32). Catalysed by 15-cis-phytoene synthase: ABFU83_17630.
  Prephytoene diphosphate => 15-cis-Phytoene. Prephytoene diphosphate <=> Diphosphate + 15-cis-Phytoene (R04218, EC 2.5.1.32). Catalysed by 15-cis-phytoene synthase: ABFU83_17630.
  Prephytoene diphosphate => 15-cis-Phytoene. Prephytoene diphosphate <=> all-trans-Phytoene + Diphosphate (R07270, EC 2.5.1.32). Catalysed by 15-cis-phytoene synthase: ABFU83_17630.
